4-coumarate degradation (anaerobic) in an organism or community that the file does not name
Subsystem of bsubtilis (hollowjellyfish0405/GEM-Analysis-gapseq-AlphaGEM-Zebrafish), a genome-scale metabolic model of an organism or community that the file does not name. It holds 4 reactions and 10 genes.

1. 4-Hydroxybenzoate:CoA ligase (AMP-forming) (rxn00964_c0), EC 6.2.1.27
   ATP + CoA + 4-Hydroxybenzoate → PPi + AMP + 4-Hydroxybenzoyl-CoA  (cytosol)
   Genes: sp_O07610_O07610

2. Ferulate:CoA ligase (AMP-forming) (rxn01571_c0), EC 6.2.1.34
   ATP + CoA + Ferulate → PPi + H+ + AMP + Feruloyl-CoA  (cytosol)
   Genes: sp_O31826_O31826 or sp_P23971_P23971 or sp_P96575_P96575

3. vanillin:NAD oxidoreductase (rxn03969_c0), EC 1.2.1.67
   H2O + NAD + Vanillin → 2 H+ + NADH + Vanillate  (cytosol)
   Genes: sp_O06478_O06478 or sp_O34660_O34660 or sp_P42236_P42236 or sp_P71016_P71016 or sp_P94358_P94358 or sp_P94428_P94428

4. Vanillin: NAD oxidoreductase (34dhbald) (rxn12681_c0), EC 1.2.1.67
   H2O + NAD + Protocatechualdehyde ⇌ H+ + NADH + Protocatechuate  (cytosol)
   Genes: sp_O06478_O06478 or sp_O34660_O34660 or sp_P42236_P42236 or sp_P71016_P71016 or sp_P94358_P94358 or sp_P94428_P94428